SRR9219895.asm1 (Gibbons-Lab/2021_microbiome_course_data): Cysteine Metabolism
Organism: an organism or community that the file does not name
17 reactions and 15 genes.
The model file names no subsystems; reactions are grouped by the subsystem or pathway that their identifiers have in BiGG, VMH, KEGG or MetaCyc, so a group may be only a fragment of its pathway.

- 3-Sulfino-L-alanine + 2-Oxoglutarate + H+ <-> 3-Sulfinopyruvate + L-Glutamate in the cytosol. 3-sulfino-alanine transaminase (irreversible) (EC 2.6.1.1), encoded by k141_171_15 or k141_17_29.
- Cys Gly + H2O -> L-Cysteine + Glycine in the cytosol. Alanyl aminopeptidase (cys-gly) (EC 3.4.11.1, 3.4.11.2, 3.4.11.23, 3.4.13.-, 3.4.13.18), encoded by k141_132_30 or k141_173_21 or k141_184_5.
- L-Cysteine + H2O -> Hydrogen sulfide + Ammonium + Pyruvate in the cytosol. Cysteine Desulfhydrase (EC 4.4.1.1, 4.4.1.28, 4.4.1.8), encoded by k141_131_52 or k141_154_12 or k141_171_3.
- O-Acetyl-L-serine + Hydrogen sulfide -> Acetate + L-Cysteine + H+ in the cytosol. Cysteine synthase (EC 2.5.1.47, 2.5.1.65), encoded by k141_171_4 or k141_23_17.
- L-Cysteine <-> L-Alanine + Sulfur in the cytosol. Cysteine desulfurase, encoded by k141_184_5.
- 2-Oxoglutarate + L-Cysteine -> L-Glutamate + Mercaptopyruvate in the cytosol. Cysteine transaminase (EC 2.6.1.1, 2.6.1.3), encoded by k141_171_15 or k141_17_29.
- O-Acetyl-L-serine + Hydrogen sulfide -> Acetate + L-Cysteine + H+ in the cytosol. Cysteine synthase (EC 2.5.1.47, 2.5.1.65), encoded by k141_23_17.
- 3-Sulfino-L-alanine + 2-Oxoglutarate + H+ -> 3-Sulfinopyruvate + L-Glutamate in the cytosol. ASPA2, encoded by k141_17_29.
- ATP + GTP + H2O + Sulfate -> Adenosine 5'-phosphosulfate + GDP + Phosphate + Diphosphate in the cytosol. Sulfate adenyltransferase (EC 2.7.7.4), encoded by k141_33_109.
- Adenosine 5'-phosphosulfate + ATP -> ADP + H+ + 3'-Phosphoadenylyl sulfate in the cytosol. Adenylyl-sulfate kinase (EC 2.7.1.25), encoded by k141_33_109.
- 3'-Phosphoadenylyl sulfate + Reduced thioredoxin -> 2 H+ + Adenosine 3',5'-bisphosphate + Sulfite + Oxidized thioredoxin in the cytosol. Phosphoadenylyl-sulfate reductase (thioredoxin) (EC 1.8.4.8), encoded by k141_110_48.
- H2O + Adenosine 3',5'-bisphosphate -> AMP + Phosphate in the cytosol. 3',5'-bisphosphate nucleotidase (EC 3.1.3.7, 3.1.3.97), encoded by k141_190_50.
- 5 H+ + 3 NADPH + Sulfite -> 3 H2O + Hydrogen sulfide + 3 NADP+ in the cytosol. Sulfite reductase (NADPH2) (EC 1.8.1.2), encoded by k141_54_27.
- Acetyl-CoA + L-Serine <-> O-Acetyl-L-serine + CoA in the cytosol. Serine O-acetyltransferase (EC 2.3.1.30), encoded by k141_90_5.
- O-Acetyl-L-serine + Reduced thioredoxin + Thiosulfate -> Acetate + L-Cysteine + H+ + Sulfite + Oxidized thioredoxin in the cytosol. Cysteine synthase  Thiosulfate (EC 2.5.1.47, 2.5.1.49, 4.2.99.8), encoded by k141_23_17.
- O-Acetyl-L-serine + Thiosulfate -> Acetate + S-Sulfo-L-cysteine in the cytosol. O-acetyl-L-serine sulfhydrylase (EC 2.5.1.47), encoded by k141_171_3 or k141_171_4 or k141_23_17.
- 2 Reduced glutathione + S-Sulfo-L-cysteine -> L-Cysteine + Oxidized glutathione + H+ + Sulfite in the cytosol. S-sulfo-L-cysteine sulfite lyase, no gene assigned.

Genes: k141_171_15, k141_17_29, k141_33_109, k141_23_17, k141_132_30, k141_173_21, k141_184_5, k141_190_50, k141_131_52, k141_154_12, k141_171_3, k141_171_4, k141_110_48, k141_90_5, k141_54_27